# Streptomycin biosynthesis - Streptococcus suis S735 (serotype 2)
KEGG pathway sup00521
Organism: Streptococcus suis S735 (serotype 2) (Prokaryotes > Bacteria > Bacilli > Streptococcus)
The steps and any description are KEGG's general ones. This genome's genes are matched to them by orthology.
Class: Metabolism > Biosynthesis of other secondary metabolites

Streptomycin is an aminocyclitol-aminoglycoside antibiotic produced by Streptomyces griseus. Streptomycin consists of aminocyclitol (streptidine), 6-deoxyhexose (streptose), and N-methyl-L-glucosamine moieties, which are formed by independent biosynthetic pathways. All of the moieties are derived from D-glucose. The streptidine moiety is synthesized via myo-inositol, which is then oxidized at C-1 and transaminated to give scyllo-inosamine. After phosphorylation, the compound is transamidinated by arginine. The same procedure is repeated at the C-3 position. The streptose moiety is made from D-glucose via a dTDP-glucose pathway. The exact biosynthetic route for the N-methyl-L-glucosamine moiety is unknown, though the biosynthetic gene cluster have been proposed.

[dTDP-L-Rha biosynthesis, Glc-1P => dTDP-L-Rha (module M00793, complete in this genome)]
Step 1: D-Glucose 1-phosphate => dTDP-glucose. dTTP + D-Glucose 1-phosphate <=> Diphosphate + dTDP-glucose (R02328, EC 2.7.7.24). Catalysed by glucose-1-phosphate thymidylyltransferase: YYK_05400.
Step 2: dTDP-glucose => dTDP-4-oxo-6-deoxy-D-glucose. dTDP-glucose <=> dTDP-4-oxo-6-deoxy-D-glucose + H2O (R06513, EC 4.2.1.46). Catalysed by dTDP-glucose 4,6-dehydratase: YYK_05385.
Step 3: dTDP-4-oxo-6-deoxy-D-glucose <=> dTDP-4-dehydro-beta-L-rhamnose (R06514, EC 5.1.3.13). Catalysed by dTDP-4-dehydrorhamnose 3,5-epimerase: YYK_05395.
Step 4: dTDP-4-dehydro-beta-L-rhamnose => dTDP-L-rhamnose. dTDP-L-rhamnose + NADP+ <=> dTDP-4-dehydro-beta-L-rhamnose + NADPH + H+ (R02777, EC 1.1.1.133). Catalysed by dTDP-4-dehydrorhamnose reductase: YYK_05380.

[Further reactions]
D-Glucose 1-phosphate <=> D-Glucose 6-phosphate (R08639, EC 5.4.2.2). Catalysed by phosphoglucomutase: YYK_03050.
1D-myo-Inositol 3-phosphate => myo-Inositol. 1D-myo-Inositol 3-phosphate + H2O <=> myo-Inositol + Orthophosphate (R01187, EC 3.1.3.25). Catalysed by myo-inositol-1(or 4)-monophosphatase: YYK_04525.
D-Glucose => D-Glucose 6-phosphate. ATP + D-Glucose <=> ADP + D-Glucose 6-phosphate (R00299, EC 2.7.1.2). Catalysed by glucokinase: YYK_03710.

[Compounds on the reference map, across all species]
D-Glucose; D-Glucose 6-phosphate; D-Glucose 1-phosphate; myo-Inositol; Streptomycin; dTDP-4-dehydro-beta-L-rhamnose; 2,4,6/3,5-Pentahydroxycyclohexanone; dTDP-glucose; Streptidine 6-phosphate; Streptomycin 6-phosphate; 1-Amino-1-deoxy-scyllo-inositol; Dihydrostreptomycin 6-phosphate; 1-Amino-1-deoxy-scyllo-inositol 4-phosphate; 1-Guanidino-1-deoxy-scyllo-inositol 4-phosphate; 1D-1-Guanidino-3-amino-1,3-dideoxy-scyllo-inositol; dTDP-L-rhamnose; dTDP-L-dihydrostreptose; 1D-myo-Inositol 3-phosphate; 1-Guanidino-1-deoxy-scyllo-inositol; 1D-1-Guanidino-1-deoxy-3-dehydro-scyllo-inositol; O-(1->4)-alpha-L-Dihydrostreptosyl-streptidine 6-phosphate; NDP-N-methyl-L-glucosamine; N1-Amidinostreptamine 6-phosphate; dTDP-4-oxo-6-deoxy-D-glucose

[Modules complete in this genome]
dTDP-L-Rha biosynthesis, Glc-1P => dTDP-L-Rha (M00793)

[Related pathways]
Polyketide sugar unit biosynthesis
